1283.980 (emmamglass/PATHGENN): Nitrogen metabolism
Organism: Staphylococcus haemolyticus
4 reactions and 11 genes.
The model file names no subsystems; reactions are grouped by the subsystem or pathway that their identifiers have in BiGG, VMH, KEGG or MetaCyc, so a group may be only a fragment of its pathway.
Gene identifiers with a prefix, such as shh:ShL2_00175, appear to be sequence matches in KEGG and can belong to other species.

- Carbamate + ATP <=> Carbamoylphosphate + ADP in the cytosol. ATP:carbamate phosphotransferase (EC 2.7.2.2), encoded by shh:ShL2_00175 or sha:SH1711 or sha:SH1712 or haxi:HAALTHF_04080n.
- N2 + 8 Reducedferredoxin + 16 H2O + 16 ATP <=> 8 Oxidizedferredoxin + H2 + 16 ADP + 16 Phosphate + 2 NH3 + 6 H+ in the cytosol. reduced ferredoxin:dinitrogen oxidoreductase (ATP-hydrolysing) (EC 1.18.6.1), encoded by mfs:MFS40622_1279.
- Ethylnitronate + O2 + H+ + FMNH2 <=> H2O + FMN + Acetaldehyde + Nitrite in the cytosol. ethylnitronate:oxygen 2-oxidoreductase (nitrite-forming) (EC 1.13.12.16), encoded by amic:Ami3637_09295 or sha:SH2032.
- 3 NADH + 4 H+ + Nitrite => NH4OH + H2O + 3 NAD in the cytosol. ammonium-hydroxide:NADP+ oxidoreductase (EC 1.7.1.4), encoded by sha:SH0652 or sha:SH0651 or tma:TM0754 or thig:FE785_06125.

Genes: shh:ShL2_00175, sha:SH1711, sha:SH1712, haxi:HAALTHF_04080n, sha:SH0652, sha:SH0651, tma:TM0754, thig:FE785_06125, mfs:MFS40622_1279, amic:Ami3637_09295, sha:SH2032